Reactions with no subsystem in Actinosynnema mirum (strain ATCC 29888 / DSM 43827 / NBRC 14064 / IMRU 3971) (part 2 of 6)
Subsystem of Path2Models BMID000000141939, a genome-scale metabolic model of Actinosynnema mirum (strain ATCC 29888 / DSM 43827 / NBRC 14064 / IMRU 3971). It holds 850 reactions and 834 genes.

141. MNXR62022_i, EC 3.1.1.61
   methanol + peptidyl-glutamate <-> a protein-L-glutamate--O5-methyl-ester + H2O  (intracellular)
   Genes: MetaCyc_GH7R_2366_MONOMER

142. MNXR24116_i
   H(+) + S-adenosyl-L-homocysteine + a [protein]-N5-methyl-L-glutamine <-> S-adenosyl-L-methionine + a [protein]-L-glutamine  (intracellular)
   Genes: MetaCyc_GH7R_6212_MONOMER or MetaCyc_GH7R_6260_MONOMER

143. MNXR37817_i, EC 2.1.1.133
   S-adenosyl-L-homocysteine + cobalt-precorrin-5A <-> S-adenosyl-L-methionine + cobalt-precorrin-4  (intracellular)
   Genes: MetaCyc_GH7R_1820_MONOMER

144. MNXR37816_i, EC 2.1.1.131
   H(+) + S-adenosyl-L-methionine + cobalt-precorrin-3 <-> S-adenosyl-L-homocysteine + cobalt-precorrin-4  (intracellular)
   Genes: MetaCyc_GH7R_655_MONOMER or MetaCyc_GH7R_1822_MONOMER or MetaCyc_GH7R_5920_MONOMER or MetaCyc_GH7R_6799_MONOMER

145. MNXR62389_i, EC 2.1.1.197
   S-adenosyl-L-homocysteine + malonyl-CoA methyl ester <-> S-adenosyl-L-methionine + malonyl-CoA  (intracellular)

146. MNXR63788_i, EC 2.3.1.41
   H(+) + a palmitoyl-[acp] + malonyl-CoA <-> a 3-oxo-stearoyl-[acp] + CoA + CO(2)  (intracellular)
   Genes: MetaCyc_GH7R_1360_MONOMER or MetaCyc_GH7R_2539_MONOMER or MetaCyc_GH7R_4411_MONOMER or MetaCyc_GH7R_4912_MONOMER or MetaCyc_GH7R_4966_MONOMER or MetaCyc_GH7R_1362_MONOMER or MetaCyc_GH7R_3178_MONOMER

147. RXN3O-1803
   a palmitoyl-[acp] + a malonyl-[acp] <-> a 3-oxo-stearoyl-[acp] + CO(2) + holo-[acyl-carrier protein]  (intracellular)
   Genes: MetaCyc_GH7R_1360_MONOMER or MetaCyc_GH7R_2539_MONOMER or MetaCyc_GH7R_4411_MONOMER or MetaCyc_GH7R_4912_MONOMER or MetaCyc_GH7R_4966_MONOMER

148. MNXR37887_i, EC 3.1.2.14
   H2O + a palmitoyl-[acp] <-> H(+) + palmitate + holo-[acyl-carrier protein]  (intracellular)
   Genes: MetaCyc_GH7R_2724_MONOMER or MetaCyc_GH7R_4053_MONOMER

149. MNXR37325_i, EC 3.1.2.14
   H2O + a myristoyl-[acp] <-> myristate + holo-[acyl-carrier protein]  (intracellular)
   Genes: MetaCyc_GH7R_2724_MONOMER or MetaCyc_GH7R_4053_MONOMER

150. MNXR36854_i, EC 3.1.2.14
   H2O + an oleoyl-[acp] <-> oleate + holo-[acyl-carrier protein]  (intracellular)
   Genes: MetaCyc_GH7R_2724_MONOMER or MetaCyc_GH7R_4053_MONOMER

151. MNXR63417_i, EC 3.1.2.14
   H2O + acyl-[acyl-carrier protein] <-> fatty acid anion + holo-[acyl-carrier protein]  (intracellular)
   Genes: MetaCyc_GH7R_2724_MONOMER or MetaCyc_GH7R_4053_MONOMER

152. MNXR61872_i, EC 3.5.1.14
   H2O + an N-acylated aliphatic-L-amino acid <-> fatty acid anion + an aliphatic L-amino acid  (intracellular)
   Genes: MetaCyc_GH7R_6480_MONOMER

153. Carboxylic-ester hydrolase, EC 3.1.1.1
   H(+) + fatty acid anion + a primary alcohol <-> carboxylic ester + H2O  (intracellular)
   Genes: MetaCyc_GH7R_3399_MONOMER or MetaCyc_GH7R_4661_MONOMER
   KEGG R00630

154. 1,2-Diacyl-sn-glycerol acylhydrolase, EC 3.1.1.-, 3.1.1.3
   H2O + 1,2-diacyl-sn-glycerol <-> H(+) + 2-acylglycerol + fatty acid anion  (intracellular)
   KEGG R02688

155. MNXR63184_i
   2-acylglycerol <-> a monoacylglycerol  (intracellular)

156. Acid:protein ligase (AMP-forming), EC 6.2.1.19
   ATP + fatty acid anion + protein polypeptide chain <-> diphosphate(3-) + AMP + an acyl-protein thioester  (intracellular)
   Genes: MetaCyc_GH7R_3772_MONOMER
   KEGG R01407

157. MNXR62670_i, EC 6.2.1.3
   2 H(+) + 3-oxocholest-4-en-26-oate + CoA + ATP <-> diphosphate(3-) + AMP + 3-oxocholest-4-en-26-oyl-CoA  (intracellular)
   Genes: MetaCyc_GH7R_670_MONOMER or MetaCyc_GH7R_6618_MONOMER

158. MNXR62671_i, EC 1.3.99.-
   AH2 + 3-oxocholest-4,24-dien-26-oyl-CoA <-> 3-oxocholest-4-en-26-oyl-CoA + an oxidized electron acceptor  (intracellular)

159. MNXR62680_i, EC 1.3.99.-
   AH2 + (2E)-3-[(3aS,4S,5R,7aS)-5-hydroxy-7a-methyl-1-oxo-octahydro-1H-inden-4-yl]prop-2-enoyl-CoA <-> 5-hydroxy-3-[(3aS,4S,5R,7aS)-7a-methyl-1,5-dioxo-octahydro-1H-inden-4-yl]propanoyl-CoA + an oxidized electron acceptor  (intracellular)
   Genes: MetaCyc_GH7R_4422_MONOMER

160. MNXR22342_i, EC 1.1.1.145
   H(+) + NADPH + 3-[(3aS,4S,7aS)-7a-methyl-1,5-dioxo-octahydro-1H-inden-4-yl]propanoyl-CoA <-> 5-hydroxy-3-[(3aS,4S,5R,7aS)-7a-methyl-1,5-dioxo-octahydro-1H-inden-4-yl]propanoyl-CoA + NADP(+)  (intracellular)

161. MNXR20969_i, EC 1.1.1.100
   H(+) + a 3-oxo-cis-Δ9-hexadecenoyl-[acp] + NADPH <-> a 3R-hydroxy cis Δ9-hexadecenoyl-[acp] + NADP(+)  (intracellular)
   Genes: MetaCyc_GH7R_2225_MONOMER or MetaCyc_GH7R_5190_MONOMER or MetaCyc_GH7R_7049_MONOMER

162. MNXR20970_i, EC 4.2.1.59
   a 3R-hydroxy cis Δ9-hexadecenoyl-[acp] <-> a trans-Δ3-cis-Δ9-hexadecenoyl-[acp] + H2O  (intracellular)

163. MNXR20971_i, EC 1.3.1.10
   H(+) + a trans-Δ3-cis-Δ9-hexadecenoyl-[acp] + NADPH <-> NADP(+) + a palmitoleoyl-[acp]  (intracellular)

164. MNXR37888_i, EC 3.1.2.14
   H2O + a palmitoleoyl-[acp] <-> H(+) + holo-[acyl-carrier protein] + palmitoleate  (intracellular)
   Genes: MetaCyc_GH7R_2724_MONOMER or MetaCyc_GH7R_4053_MONOMER

165. MNXR63775_i, EC 3.1.2.14
   H2O + a stearoyl-[acp] <-> H(+) + stearate + holo-[acyl-carrier protein]  (intracellular)
   Genes: MetaCyc_GH7R_2724_MONOMER or MetaCyc_GH7R_4053_MONOMER

166. MNXR37889_i, EC 3.1.2.14
   petroselinate + holo-[acyl-carrier protein] <-> a petroselinoyl-[acp] + H2O  (intracellular)

167. MNXR62724_i, EC 3.1.2.14
   H2O + a dihomo γ linolenoyl [acp] <-> H(+) + all-cis-icosa-8,11,14-trienoate + holo-[acyl-carrier protein]  (intracellular)
   Genes: MetaCyc_GH7R_2724_MONOMER or MetaCyc_GH7R_4053_MONOMER

168. MNXR62745_i, EC 3.1.2.14
   H2O + a docosapentaenoyl [acp] <-> all-cis-7,10,13,16,19-docosapentaenoate + holo-[acyl-carrier protein]  (intracellular)
   Genes: MetaCyc_GH7R_2724_MONOMER or MetaCyc_GH7R_4053_MONOMER

169. MNXR64084_i, EC 2.3.1.41
   a cis-delta15-C34:1-[acp] + a malonyl-[acp] <-> a cis-delta17-3-oxo-C36:1-[acp] + CO(2) + holo-[acyl-carrier protein]  (intracellular)
   Genes: MetaCyc_GH7R_1362_MONOMER or MetaCyc_GH7R_3178_MONOMER

170. MNXR64086_i, EC 1.1.1.100
   H(+) + a cis-delta17-3-oxo-C36:1-[acp] + NADPH <-> a cis-delta17-3-hydroxyC36:1-[acp] + NADP(+)  (intracellular)
   Genes: MetaCyc_GH7R_2225_MONOMER or MetaCyc_GH7R_5190_MONOMER or MetaCyc_GH7R_7049_MONOMER

171. mycothiol:NADP+ oxidoreductase, EC 1.8.1.15
   H(+) + mycothione + NADPH <-> NADP(+) + 2 mycothiol  (intracellular)
   Genes: MetaCyc_GH7R_5940_MONOMER
   KEGG R05716, R06290

172. MNXR24554_i
   mycothione + 2 H2O <-> hydrogen peroxide + 2 mycothiol  (intracellular)

173. MNXR22760_i, EC 1.1.1.306
   formaldehyde + mycothiol <-> S-(hydroxymethyl)mycothiol  (intracellular)

174. S-(hydroxymethyl)mycothiol:NAD+ oxidoreductase, EC 1.1.1.306
   H(+) + NADH(2-) + S-formylmycothiol <-> S-(hydroxymethyl)mycothiol + NAD(+)  (intracellular)
   Genes: MetaCyc_GH7R_3816_MONOMER or MetaCyc_GH7R_4701_MONOMER
   KEGG R09129

175. MNXR26379_i, EC 1.17.1.4
   2 H(+) + NADH(2-) + urate <-> 9H-xanthine + H2O + NAD(+)  (intracellular)
   Genes: MetaCyc_GH7R_2682_MONOMER

176. MNXR23091_i, EC 1.2.1.-
   2 H2O + L-1-piperideine-6-carboxylate + NAD(+) <-> H(+) + NADH(2-) + L-2-aminoadipate  (intracellular)

177. MNXR22324_i, EC 1.1.1.35
   H(+) + NADH(2-) + 3,22-dioxochol-4-en-24-oyl-CoA <-> NAD(+) + 22-hydroxy-3-oxochol-4-en-24-oyl-CoA  (intracellular)
   Genes: MetaCyc_GH7R_627_MONOMER or MetaCyc_GH7R_1583_MONOMER or MetaCyc_GH7R_3232_MONOMER or MetaCyc_GH7R_3326_MONOMER or MetaCyc_GH7R_4426_MONOMER or MetaCyc_GH7R_5731_MONOMER

178. MNXR22323_i, EC 4.2.1.-
   3-oxochol-4,22-dien-24-oyl-CoA + H2O <-> 22-hydroxy-3-oxochol-4-en-24-oyl-CoA  (intracellular)

179. MNXR21331_i, EC 1.1.1.35
   H(+) + NADH(2-) + 4-hydroxybenzoyl-acetyl-CoA <-> 3-(4-hydroxyphenyl)-3-hydroxy-propionyl-CoA + NAD(+)  (intracellular)
   Genes: MetaCyc_GH7R_627_MONOMER or MetaCyc_GH7R_1583_MONOMER or MetaCyc_GH7R_3232_MONOMER or MetaCyc_GH7R_3326_MONOMER or MetaCyc_GH7R_4426_MONOMER or MetaCyc_GH7R_5731_MONOMER

180. MNXR21330_i, EC 4.2.1.17
   H2O + 4-coumaroyl-CoA <-> 3-(4-hydroxyphenyl)-3-hydroxy-propionyl-CoA  (intracellular)
   Genes: MetaCyc_GH7R_806_MONOMER or MetaCyc_GH7R_1258_MONOMER or MetaCyc_GH7R_1797_MONOMER or MetaCyc_GH7R_1806_MONOMER or MetaCyc_GH7R_3212_MONOMER or MetaCyc_GH7R_5187_MONOMER or MetaCyc_GH7R_5347_MONOMER or MetaCyc_GH7R_5369_MONOMER or MetaCyc_GH7R_5378_MONOMER or MetaCyc_GH7R_6130_MONOMER or MetaCyc_GH7R_6192_MONOMER or MetaCyc_GH7R_6292_MONOMER or MetaCyc_GH7R_6734_MONOMER

181. MNXR62629_i, EC 1.1.1.35
   H(+) + NADH(2-) + 3-oxohexanoyl-CoA <-> (S)-3-hydroxyhexanoyl-CoA + NAD(+)  (intracellular)
   Genes: MetaCyc_GH7R_627_MONOMER or MetaCyc_GH7R_1583_MONOMER or MetaCyc_GH7R_3232_MONOMER or MetaCyc_GH7R_3326_MONOMER or MetaCyc_GH7R_4426_MONOMER or MetaCyc_GH7R_5731_MONOMER

182. MNXR62610_i, EC 1.1.1.35
   H(+) + NADH(2-) + 3-oxodecanoyl-CoA <-> (S)-3-hydroxydecanoyl-CoA + NAD(+)  (intracellular)
   Genes: MetaCyc_GH7R_627_MONOMER or MetaCyc_GH7R_1583_MONOMER or MetaCyc_GH7R_3232_MONOMER or MetaCyc_GH7R_3326_MONOMER or MetaCyc_GH7R_4426_MONOMER or MetaCyc_GH7R_5731_MONOMER

183. RXN-13872
   NAD(+) <-> cyclic ADP-ribose: C15H20N5O13P2 + nicotinamide  (intracellular)

184. RXN-13873
   cyclic ADP-ribose: C15H20N5O13P2 + H2O <-> ADP-D-ribose + H(+)  (intracellular)

185. MNXR22917_i, EC 1.8.1.4
   H(+) + NADH(2-) + a [2-oxoglutarate dehydrogenase E2 protein] N6-lipoyl-L-lysine <-> a [2-oxoglutarate dehydrogenase E2 protein] N6-dihydrolipoyl-L-lysine + NAD(+)  (intracellular)
   Genes: MetaCyc_GH7R_1388_MONOMER or MetaCyc_GH7R_6213_MONOMER

186. MNXR22345_i, EC 1.1.1.35
   H(+) + NADH(2-) + 3-[(3aS,4S,5R,7aS)-5-hydroxy-7a-methyl-1-oxo-octahydro-1H-inden-4-yl]-3-oxopropanoyl-CoA <-> NAD(+) + 3-[(3aS,4S,5R,7aS)-5-hydroxy-7a-methyl-1-oxo-octahydro-1H-inden-4-yl]-3-hydroxypropanoyl-CoA  (intracellular)
   Genes: MetaCyc_GH7R_627_MONOMER or MetaCyc_GH7R_1583_MONOMER or MetaCyc_GH7R_3232_MONOMER or MetaCyc_GH7R_3326_MONOMER or MetaCyc_GH7R_4426_MONOMER or MetaCyc_GH7R_5731_MONOMER

187. MNXR22344_i, EC 4.2.1.-
   H2O + (2E)-3-[(3aS,4S,5R,7aS)-5-hydroxy-7a-methyl-1-oxo-octahydro-1H-inden-4-yl]prop-2-enoyl-CoA <-> 3-[(3aS,4S,5R,7aS)-5-hydroxy-7a-methyl-1-oxo-octahydro-1H-inden-4-yl]-3-hydroxypropanoyl-CoA  (intracellular)

188. MNXR24110_i, EC 1.8.1.4
   H(+) + NADH(2-) + a [pyruvate dehydrogenase E2 protein] N6-lipoyl-L-lysine <-> a [pyruvate dehydrogenase E2 protein] N6-dihydrolipoyl-L-lysine + NAD(+)  (intracellular)
   Genes: MetaCyc_GH7R_1388_MONOMER or MetaCyc_GH7R_6213_MONOMER

189. MNXR24111_i, EC 2.3.1.12
   CoA + a [pyruvate dehydrogenase E2 protein] N6-S-acetyldihydrolipoyl-L-lysine <-> a [pyruvate dehydrogenase E2 protein] N6-dihydrolipoyl-L-lysine + acetyl-CoA(4-)  (intracellular)
   Genes: MetaCyc_GH7R_6188_MONOMER

190. MNXR61995_i, EC 2.3.1.16
   CoA + 3-oxo-fatty acyl-CoA(4-) <-> acetyl-CoA(4-) + a 2,3,4-saturated fatty acyl CoA  (intracellular)
   Genes: MetaCyc_GH7R_719_MONOMER or MetaCyc_GH7R_1584_MONOMER or MetaCyc_GH7R_4425_MONOMER

191. MNXR64197_i, EC 3.1.2.2
   H2O + a 2,3,4-saturated fatty acyl CoA <-> H(+) + CoA + a 2,3,4-saturated fatty acid  (intracellular)
   Genes: MetaCyc_GH7R_5748_MONOMER

192. MNXR61858_i, EC 6.2.1.3
   diphosphate(3-) + AMP + a 2,3,4-saturated fatty acyl CoA <-> CoA + ATP + a 2,3,4-saturated fatty acid  (intracellular)
   Genes: MetaCyc_GH7R_670_MONOMER or MetaCyc_GH7R_6618_MONOMER

193. MNXR64144_i, EC 1.2.1.-
   H2O + fatty aldehyde + NAD(+) <-> 2 H(+) + NADH(2-) + a 2,3,4-saturated fatty acid  (intracellular)

194. MNXR22918_i, EC 1.8.1.4
   H(+) + NADH(2-) + an [apo BCAA dehydrogenase E2 protein] N6-lipoyl-L-lysine <-> an [apo BCAA dehydrogenase E2 protein] N6-dihydrolipoyl-L-lysine + NAD(+)  (intracellular)
   Genes: MetaCyc_GH7R_1388_MONOMER or MetaCyc_GH7R_6213_MONOMER

195. MNXR19382_i, EC 2.3.1.168
   isobutyryl-CoA + an [apo BCAA dehydrogenase E2 protein] N6-dihydrolipoyl-L-lysine <-> an [apo BCAA dehydrogenase E2 protein] N6-S-[2-methylpropanoyl]dihydrolipoyl-L-lysine + CoA  (intracellular)

196. MNXR61463_i, EC 1.2.4.4
   H(+) + 3-methyl-2-oxobutanoate + an [apo BCAA dehydrogenase E2 protein] N6-lipoyl-L-lysine <-> an [apo BCAA dehydrogenase E2 protein] N6-S-[2-methylpropanoyl]dihydrolipoyl-L-lysine + CO(2)  (intracellular)

197. N-carbamoyl-L-amino acid amidohydrolase, EC 3.5.1.87
   CO(2) + NH4(+) + an L-amino acid <-> N-carbamoyl-L-amino acid + H2O  (intracellular)
   Genes: MetaCyc_GH7R_6330_MONOMER
   KEGG R05782

198. RXN-13824
   precorrin-6B + S-adenosyl-L-methionine <-> precorrin-7: C44H52N4O14 + S-adenosyl-L-homocysteine + CO(2) + 3 H(+)  (intracellular)
   Genes: MetaCyc_GH7R_1819_MONOMER

199. RXN-13826
   precorrin-7: C44H52N4O14 + S-adenosyl-L-methionine <-> precorrin-8X(7-) + S-adenosyl-L-homocysteine + 2 H(+)  (intracellular)
   Genes: MetaCyc_GH7R_1819_MONOMER

200. S-adenosyl-L-methionine:uroporphyrinogen-III C-methyltransferase, EC 2.1.1.107
   H(+) + S-adenosyl-L-homocysteine + precorrin-1(8-) <-> S-adenosyl-L-methionine + uroporphyrinogen III(8-)  (intracellular)
   Genes: MetaCyc_GH7R_5916_MONOMER
   KEGG R07237

201. MNXR49698_i, EC 2.1.1.-
   S-adenosyl-L-homocysteine + a methylated methyl acceptor <-> S-adenosyl-L-methionine + a demethylated methyl acceptor  (intracellular)

202. MNXR6043_i, EC 2.1.1.107
   S-adenosyl-L-homocysteine + precorrin-2(7-) <-> S-adenosyl-L-methionine + precorrin-1(8-)  (intracellular)
   Genes: MetaCyc_GH7R_5916_MONOMER

203. MNXR4115_i, EC 2.1.1.130
   H(+) + precorrin-3A(7-) + S-adenosyl-L-homocysteine <-> S-adenosyl-L-methionine + precorrin-2(7-)  (intracellular)
   Genes: MetaCyc_GH7R_1822_MONOMER

204. MNXR63613_i, EC 4.99.1.3
   4 H(+) + cobalt-precorrin-2 <-> precorrin-2(7-) + Co(2+)  (intracellular)

205. MNXR24845_i, EC 2.1.1.33
   S-adenosyl-L-homocysteine + N7-methylguanine46 in tRNA <-> guanine46 in tRNA + S-adenosyl-L-methionine  (intracellular)
   Genes: MetaCyc_GH7R_7092_MONOMER

206. MNXR19361_i, EC 2.1.1.77
   H(+) + S-adenosyl-L-homocysteine + a protein L-β-isoaspartate α-methyl ester <-> S-adenosyl-L-methionine + a [protein]-L-β-isoaspartate  (intracellular)
   Genes: MetaCyc_GH7R_199_MONOMER or MetaCyc_GH7R_6846_MONOMER

207. MNXR57541_i, EC 2.1.1.221
   H(+) + S-adenosyl-L-homocysteine + N1-methylguanine9 in tRNA <-> guanine9 in tRNA + S-adenosyl-L-methionine  (intracellular)
   Genes: MetaCyc_GH7R_5985_MONOMER

208. MNXR57540_i, EC 2.1.1.228
   H(+) + S-adenosyl-L-homocysteine + N1-methylguanine37 in tRNA <-> guanine37 in tRNA + S-adenosyl-L-methionine  (intracellular)
   Genes: MetaCyc_GH7R_5985_MONOMER

209. MNXR63990_i, EC 2.8.1.8
   2 5'-deoxyadenosine + 2 L-methionine zwitterion + a [lipoyl-carrier protein] N6-lipoyl-L-lysine <-> 2 S-adenosyl-L-methionine + a [lipoyl-carrier protein] N6-octanoyl-L-lysine + 2 hydrogen sulfide  (intracellular)
   Genes: MetaCyc_GH7R_1377_MONOMER

210. MNXR63877_i
   ATP + octanoate + lipoylprotein <-> diphosphate(3-) + AMP + a [lipoyl-carrier protein] N6-octanoyl-L-lysine  (intracellular)

211. MNXR63989_i, EC 2.3.1.181
   an octanoyl-[acp] + lipoylprotein <-> a [lipoyl-carrier protein] N6-octanoyl-L-lysine + holo-[acyl-carrier protein]  (intracellular)
   Genes: MetaCyc_GH7R_1381_MONOMER

212. MNXR37315_i, EC 2.3.1.41
   a 3-oxo-cis-Δ7-tetradecenoyl-[acp] + CO(2) + holo-[acyl-carrier protein] <-> a cis-Δ5-dodecenoyl-[acp] + a malonyl-[acp]  (intracellular)
   Genes: MetaCyc_GH7R_1360_MONOMER or MetaCyc_GH7R_2539_MONOMER or MetaCyc_GH7R_4411_MONOMER or MetaCyc_GH7R_4912_MONOMER or MetaCyc_GH7R_4966_MONOMER or MetaCyc_GH7R_1362_MONOMER or MetaCyc_GH7R_3178_MONOMER

213. MNXR24132_i, EC 1.3.1.10
   H(+) + a trans-Δ3-cis-Δ5-dodecenoyl-[acp] + NADPH <-> a cis-Δ5-dodecenoyl-[acp] + NADP(+)  (intracellular)

214. MNXR23868_i, EC 1.1.1.100
   H(+) + NADPH + a 3-oxo-octanoyl-[acp] <-> a (R)-3-hydroxyoctanoyl-[acp] + NADP(+)  (intracellular)
   Genes: MetaCyc_GH7R_2225_MONOMER or MetaCyc_GH7R_5190_MONOMER or MetaCyc_GH7R_7049_MONOMER

215. MNXR20007_i, EC 4.2.1.59
   H2O + a trans oct-2-enoyl-[acp] <-> a (R)-3-hydroxyoctanoyl-[acp]  (intracellular)

216. MNXR23864_i, EC 1.1.1.100
   H(+) + NADPH + a 3-oxo-hexanoyl-[acp] <-> an (R)-3-hydroxyhexanoyl-[acp] + NADP(+)  (intracellular)
   Genes: MetaCyc_GH7R_2225_MONOMER or MetaCyc_GH7R_5190_MONOMER or MetaCyc_GH7R_7049_MONOMER

217. MNXR23865_i, EC 4.2.1.59
   H2O + a trans hex-2-enoyl-[acp] <-> an (R)-3-hydroxyhexanoyl-[acp]  (intracellular)

218. MNXR64011_i, EC 1.1.1.100
   H(+) + a cis,cis-delta13,31-3-oxo-C50:2-[acp] + NADPH <-> a cis,cis-delta13,31-3-hydroxy C50:2-[acp] + NADP(+)  (intracellular)
   Genes: MetaCyc_GH7R_2225_MONOMER or MetaCyc_GH7R_5190_MONOMER or MetaCyc_GH7R_7049_MONOMER

219. MNXR62516_i, EC 1.2.1.-
   H(+) + H(+) + apo-4'-lycopenoate + NADPH <-> apo-4'-lycopenal + H2O + NADP(+)  (intracellular)
   Genes: MetaCyc_GH7R_1120_MONOMER or MetaCyc_GH7R_1521_MONOMER or MetaCyc_GH7R_2123_MONOMER or MetaCyc_GH7R_2551_MONOMER or MetaCyc_GH7R_2831_MONOMER or MetaCyc_GH7R_3124_MONOMER or MetaCyc_GH7R_3664_MONOMER or MetaCyc_GH7R_4776_MONOMER or MetaCyc_GH7R_4913_MONOMER or MetaCyc_GH7R_5378_MONOMER or MetaCyc_GH7R_6180_MONOMER or MetaCyc_GH7R_6598_MONOMER

220. MNXR62701_i
   H(+) + NADPH + selenodiglutathione(2-) <-> H(+) + NADP(+) + glutathione + glutathioselenol(1-)  (intracellular)

221. MNXR62703_i
   H(+) + NADPH + glutathioselenol(1-) <-> NADP(+) + glutathione + hydrogen selenide  (intracellular)

222. MNXR62674_i, EC 1.8.4.9
   3 H(+) + selenous acid + AMP + glutathione disulfide(2-) <-> 2 H(+) + adenosine 5'-phosphoselenate + 2 glutathione  (intracellular)

223. MNXR23659_i, EC 2.3.2.2
   hypoglycin A + glutathione <-> hypoglycin B + L-cysteinylglycine  (intracellular)
   Genes: MetaCyc_GH7R_52_MONOMER or MetaCyc_GH7R_5290_MONOMER

224. MNXR63158_i, EC 2.5.1.18
   glutathione + 4-hydroxynon-2-enal <-> 4-hydroxy-2-nonenal-glutathione conjugate  (intracellular)
   Genes: MetaCyc_GH7R_4039_MONOMER

225. MNXR20437_i, EC 2.5.1.18
   glutathione + RX <-> HX + a glutathione-toxin conjugate  (intracellular)
   Genes: MetaCyc_GH7R_4039_MONOMER

226. MNXR61974_i, EC 2.5.1.18
   H(+) + 2,4-dinitrophenyl-S-glutathione + Cl(-) <-> 1-chloro-2,4-dinitrobenzene + glutathione  (intracellular)
   Genes: MetaCyc_GH7R_4039_MONOMER

227. MNXR62733_i, EC 1.1.1.100
   H(+) + NADPH + 3-oxo-eicosatrienoyl-CoA <-> NADP(+) + 3-hydroxy-eicosatrienoyl-CoA  (intracellular)
   Genes: MetaCyc_GH7R_2225_MONOMER or MetaCyc_GH7R_5190_MONOMER or MetaCyc_GH7R_7049_MONOMER

228. MNXR20512_i, EC 1.2.1.50
   H(+) + acyl-CoA + NADPH <-> CoA + NADP(+) + long-chain aldehydes  (intracellular)
   Genes: MetaCyc_GH7R_3773_MONOMER

229. MNXR23878_i, EC 1.1.1.100
   H(+) + NADPH + a 3-oxo-myristoyl-[acp] <-> NADP(+) + an (3R)-3-hydroxymyristoyl-[acp]  (intracellular)
   Genes: MetaCyc_GH7R_2225_MONOMER or MetaCyc_GH7R_5190_MONOMER or MetaCyc_GH7R_7049_MONOMER

230. MNXR23879_i, EC 4.2.1.59
   H2O + a trans tetradec-2-enoyl-[acp] <-> an (3R)-3-hydroxymyristoyl-[acp]  (intracellular)

231. MNXR23861_i, EC 1.1.1.100
   H(+) + NADPH + an acetoacetyl-[acp] <-> NADP(+) + a (R)-3-hydroxybutanoyl-[acp]  (intracellular)
   Genes: MetaCyc_GH7R_2225_MONOMER or MetaCyc_GH7R_5190_MONOMER or MetaCyc_GH7R_7049_MONOMER

232. MNXR20006_i, EC 4.2.1.59
   H2O + a crotonyl-[acp] <-> a (R)-3-hydroxybutanoyl-[acp]  (intracellular)

233. MNXR62155_i, EC 1.2.1.50
   H(+) + acyl-CoA + NADPH <-> CoA + NADP(+) + a very-long-chain aldehyde  (intracellular)
   Genes: MetaCyc_GH7R_3773_MONOMER

234. MNXR64052_i, EC 1.1.1.100
   H(+) + a cis-delta7-3-oxo-C26:1-[acp] + NADPH <-> a cis-delta7-3-hydroxyC26:1-[acp] + NADP(+)  (intracellular)
   Genes: MetaCyc_GH7R_2225_MONOMER or MetaCyc_GH7R_5190_MONOMER or MetaCyc_GH7R_7049_MONOMER

235. MNXR64075_i, EC 1.1.1.100
   H(+) + a cis,cis-delta11,23-3-oxo-C42:2-[acp] + NADPH <-> a cis,cis-delta11,23-3-hydroxyC42:2-[acp] + NADP(+)  (intracellular)
   Genes: MetaCyc_GH7R_2225_MONOMER or MetaCyc_GH7R_5190_MONOMER or MetaCyc_GH7R_7049_MONOMER

236. MNXR64073_i, EC 1.1.1.100
   H(+) + a cis,cis-delta9,27-3-oxo-C46:2-[acp] + NADPH <-> a cis,cis-delta9,27-3-hydroxyC46:2-[acp] + NADP(+)  (intracellular)
   Genes: MetaCyc_GH7R_2225_MONOMER or MetaCyc_GH7R_5190_MONOMER or MetaCyc_GH7R_7049_MONOMER

237. MNXR23874_i, EC 1.1.1.100
   H(+) + NADPH + a 3-oxo-dodecanoyl-[acp] <-> a (R)-3-hydroxydodecanoyl-[acp] + NADP(+)  (intracellular)
   Genes: MetaCyc_GH7R_2225_MONOMER or MetaCyc_GH7R_5190_MONOMER or MetaCyc_GH7R_7049_MONOMER

238. MNXR23875_i, EC 4.2.1.59
   H2O + a trans dodec-2-enoyl-[acp] <-> a (R)-3-hydroxydodecanoyl-[acp]  (intracellular)

239. RXN-14014
   (S)-2,3,4,5-tetrahydrodipicolinate(2-) + NADP(+) + H2O <-> (4S)-4-hydroxy-2,3,4,5-tetrahydro-(2S)-dipicolinate + NADPH + H(+)  (intracellular)
   Genes: MetaCyc_GH7R_5883_MONOMER

240. MNXR64065_i, EC 1.1.1.100
   H(+) + a cis,cis-delta15,27-3-oxo-C46:2-[acp] + NADPH <-> a cis,cis-delta15,27-3-hydroxyC46:2-[acp] + NADP(+)  (intracellular)
   Genes: MetaCyc_GH7R_2225_MONOMER or MetaCyc_GH7R_5190_MONOMER or MetaCyc_GH7R_7049_MONOMER

241. MNXR64058_i, EC 1.1.1.100
   H(+) + a cis,cis-delta5,17-3-oxo-C36:2-[acp] + NADPH <-> a cis,cis-delta5,17-3-hydroxyC36:2[acp] + NADP(+)  (intracellular)
   Genes: MetaCyc_GH7R_2225_MONOMER or MetaCyc_GH7R_5190_MONOMER or MetaCyc_GH7R_7049_MONOMER

242. MNXR22425_i, EC 1.14.13.-
   H2O + NADP(+) + erythronolide B <-> H(+) + 6-deoxyerythronolide B + dioxygen + NADPH  (intracellular)

243. MNXR61940_i, EC 2.3.1.94
   12 H(+) + 6 NADPH + propanoyl-CoA + 6 (S)-methylmalonyl-CoA <-> 7 CoA + 6 CO(2) + H2O + 6-deoxyerythronolide B + 6 NADP(+)  (intracellular)
   Genes: MetaCyc_GH7R_2538_MONOMER or MetaCyc_GH7R_4133_MONOMER

244. MNXR11510_i, EC 6.3.4.6
   2 H(+) + urea-1-carboxylate + ADP + phosphate <-> urea + CO(2) + H2O + ATP  (intracellular)

245. R09094
   H(+) + formate <-> CO(2) + H2  (intracellular)
   Genes: MetaCyc_GH7R_855_MONOMER
   KEGG R09094

246. 2-oxoglutarate:oxygen oxidoreductase (decarboxylating, ethylene-forming), EC 1.13.12.19
   2 H(+) + 2-oxoglutarate + dioxygen <-> 3 CO(2) + H2O + ethene  (intracellular)
   KEGG R09784

247. MNXR62620_i
   2 CO(2) + methanethiol + ethene <-> 4-methylthio-2-oxobutanoate + hydroxyl  (intracellular)

248. MNXR62621_i
   H(+) + Fe(2+) + hydrogen peroxide <-> Fe(3+) + H2O + hydroxyl  (intracellular)

249. MNXR62372_i
   H(+) + 8-oxo-dGTP <-> dGTP(3-) + hydroxyl  (intracellular)

250. MNXR62371_i
   H(+) + 8-oxo-GTP <-> GTP + hydroxyl  (intracellular)

251. MNXR24366_i
   H2O + dGTP(3-) + an oxidized flavodoxin <-> a reduced flavodoxin + GTP  (intracellular)

252. MNXR62120_i
   H2O + 2'-deoxyribonucleoside triphosphate + an oxidized flavodoxin <-> a reduced flavodoxin + ribonucleoside triphosphate  (intracellular)
   Genes: MetaCyc_GH7R_4504_MONOMER

253. RXN-13837
   7-oxoheptanoyl-[acyl-carrier-protein]: + an oxidized flavodoxin + H2O <-> a pimelyl-[acp] + a reduced flavodoxin + H(+)  (intracellular)

254. RXN-13834
   acyl-[acyl-carrier protein] + 2 a reduced flavodoxin + 3 dioxygen <-> a pimelyl-[acp] + an n-alkanal + 2 an oxidized flavodoxin + 3 H2O + H(+)  (intracellular)

255. MNXR37414_i, EC 2.3.1.47
   H(+) + a pimelyl-[acp] + L-alanine zwitterion <-> 8-amino-7-oxononanoic acid zwitterion + CO(2) + holo-[acyl-carrier protein]  (intracellular)
   Genes: MetaCyc_GH7R_5926_MONOMER

256. MNXR64009_i, EC 2.3.1.41
   a cis-delta17-C36:1-[acp] + a malonyl-[acp] <-> a cis-delta19-3-oxo-C38:1-[acp] + CO(2) + holo-[acyl-carrier protein]  (intracellular)
   Genes: MetaCyc_GH7R_1362_MONOMER or MetaCyc_GH7R_3178_MONOMER

257. MNXR64020_i, EC 2.3.1.41
   a cis-delta11-3-oxo-C30:1-[acp] + CO(2) + holo-[acyl-carrier protein] <-> a cis-delta9-C28:1-[acp] + a malonyl-[acp]  (intracellular)
   Genes: MetaCyc_GH7R_1362_MONOMER or MetaCyc_GH7R_3178_MONOMER

258. MNXR64045_i, EC 2.3.1.41
   a cis-delta5-C24:1-[acp] + a malonyl-[acp] <-> a cis-delta7-3-oxo-C26:1-[acp] + CO(2) + holo-[acyl-carrier protein]  (intracellular)
   Genes: MetaCyc_GH7R_1362_MONOMER or MetaCyc_GH7R_3178_MONOMER

259. MNXR37885_i, EC 2.3.1.41
   CO(2) + a 3-oxo-palmitoyl-[acp] + holo-[acyl-carrier protein] <-> a myristoyl-[acp] + a malonyl-[acp]  (intracellular)
   Genes: MetaCyc_GH7R_1362_MONOMER or MetaCyc_GH7R_3178_MONOMER

260. MNXR63797_i, EC 2.3.1.41
   H(+) + a myristoyl-[acp] + malonyl-CoA <-> CoA + CO(2) + a 3-oxo-palmitoyl-[acp]  (intracellular)
   Genes: MetaCyc_GH7R_1360_MONOMER or MetaCyc_GH7R_2539_MONOMER or MetaCyc_GH7R_4411_MONOMER or MetaCyc_GH7R_4912_MONOMER or MetaCyc_GH7R_4966_MONOMER or MetaCyc_GH7R_1362_MONOMER or MetaCyc_GH7R_3178_MONOMER

261. MNXR9564_i, EC 1.14.11.34
   H(+) + N(omega)-hydroxyarginine + CO(2) + succinate(2-) <-> 2-oxoglutarate + dioxygen + L-argininium(1+)  (intracellular)

262. MNXR62060_i, EC 1.14.11.16
   CO(2) + succinate(2-) + peptide-3-hydroxy-L-aspartate <-> a [protein]-L-aspartate + 2-oxoglutarate + dioxygen  (intracellular)
   Genes: MetaCyc_GH7R_3724_MONOMER or MetaCyc_GH7R_3712_MONOMER or MetaCyc_GH7R_3715_MONOMER

263. MNXR3069_i, EC 1.1.1.42
   D-threo-isocitrate(3-) + NADP(+) <-> CO(2) + 2-oxoglutarate + NADPH  (intracellular)
   Genes: MetaCyc_GH7R_6544_MONOMER

264. MNXR36702_i, EC 1.14.11.2
   CO(2) + succinate(2-) + a [procollagen] trans 4-hyroxy-L-proline <-> 2-oxoglutarate + dioxygen + procollagen L-proline  (intracellular)
   Genes: MetaCyc_GH7R_2565_MONOMER

265. 2-Oxoglutarate carboxy-lyase, EC 4.1.1.71
   H(+) + 2-oxoglutarate <-> CO(2) + 4-oxobutanoate  (intracellular)
   Genes: MetaCyc_GH7R_6319_MONOMER or MetaCyc_GH7R_6773_MONOMER
   KEGG R00272

266. MNXR20389_i, EC 1.4.4.2
   glycine + a [glycine-cleavage complex H protein] N6-lipoyl-L-lysine <-> a [glycine-cleavage complex H protein] N6-aminomethyldihydrolipoyl-L-lysine + CO(2)  (intracellular)
   Genes: MetaCyc_GH7R_5722_MONOMER

267. MNXR20390_i, EC 2.1.2.10
   a [glycine-cleavage complex H protein] N6-aminomethyldihydrolipoyl-L-lysine + (6S)-5,6,7,8-tetrahydrofolate <-> a [glycine-cleavage complex H protein] N6-dihydrolipoyl-L-lysine + NH4(+) + (6R)-5,10-methylenetetrahydrofolate  (intracellular)
   Genes: MetaCyc_GH7R_3979_MONOMER or MetaCyc_GH7R_5722_MONOMER

268. MNXR23378_i, EC 1.8.1.4
   H(+) + NADH(2-) + a [glycine-cleavage complex H protein] N6-lipoyl-L-lysine <-> a [glycine-cleavage complex H protein] N6-dihydrolipoyl-L-lysine + NAD(+)  (intracellular)
   Genes: MetaCyc_GH7R_1388_MONOMER or MetaCyc_GH7R_5722_MONOMER or MetaCyc_GH7R_6213_MONOMER

269. MNXR61473_i, EC 1.8.1.4
   H(+) + NADH(2-) + a [lipoyl-carrier protein] N6-lipoyl-L-lysine <-> a [lipoyl-carrier protein] N6-dihydrolipoyl-L-lysine + NAD(+)  (intracellular)
   Genes: MetaCyc_GH7R_1388_MONOMER or MetaCyc_GH7R_6213_MONOMER

270. Dihydrolipoamide:NAD+ oxidoreductase, EC 1.8.1.4
   H(+) + NADH(2-) + lipoamide <-> (R)-dihydrolipoamide + NAD(+)  (intracellular)
   Genes: MetaCyc_GH7R_1388_MONOMER or MetaCyc_GH7R_6213_MONOMER
   KEGG R01698

271. MNXR22320_i, EC 1.1.1.35
   H(+) + NADH(2-) + 3,24-dioxocholest-4-en-26-oyl-CoA <-> NAD(+) + 24-hydroxy-3-oxocholest-4-en-26-oyl-CoA  (intracellular)
   Genes: MetaCyc_GH7R_627_MONOMER or MetaCyc_GH7R_1583_MONOMER or MetaCyc_GH7R_3232_MONOMER or MetaCyc_GH7R_3326_MONOMER or MetaCyc_GH7R_4426_MONOMER or MetaCyc_GH7R_5731_MONOMER

272. MNXR22319_i, EC 4.2.1.-
   H2O + 3-oxocholest-4,24-dien-26-oyl-CoA <-> 24-hydroxy-3-oxocholest-4-en-26-oyl-CoA  (intracellular)

273. MNXR61444_i, EC 1.1.1.211, 1.1.1.35
   H(+) + NADH(2-) + 3-oxo-fatty acyl-CoA(4-) <-> a (3S)-3-hydroxyacyl-CoA + NAD(+)  (intracellular)
   Genes: MetaCyc_GH7R_627_MONOMER or MetaCyc_GH7R_1583_MONOMER or MetaCyc_GH7R_3232_MONOMER or MetaCyc_GH7R_3326_MONOMER or MetaCyc_GH7R_4426_MONOMER or MetaCyc_GH7R_5731_MONOMER

274. MNXR20609_i, EC 5.1.2.3
   a (3R)-3-hydroxyacyl-CoA <-> a (3S)-3-hydroxyacyl-CoA  (intracellular)
   Genes: MetaCyc_GH7R_4426_MONOMER

275. MNXR20333_i, EC 4.2.1.17, 4.2.1.74
   H2O + a trans-2-enoyl-CoA <-> a (3S)-3-hydroxyacyl-CoA  (intracellular)
   Genes: MetaCyc_GH7R_806_MONOMER or MetaCyc_GH7R_1258_MONOMER or MetaCyc_GH7R_1797_MONOMER or MetaCyc_GH7R_1806_MONOMER or MetaCyc_GH7R_3212_MONOMER or MetaCyc_GH7R_5187_MONOMER or MetaCyc_GH7R_5347_MONOMER or MetaCyc_GH7R_5369_MONOMER or MetaCyc_GH7R_5378_MONOMER or MetaCyc_GH7R_6130_MONOMER or MetaCyc_GH7R_6192_MONOMER or MetaCyc_GH7R_6292_MONOMER or MetaCyc_GH7R_6734_MONOMER

276. MNXR11142_i, EC 1.21.4.-, 1.21.4.1
   H(+) + NADH(2-) + D-proline zwitterion <-> 5-aminopentanoate + NAD(+)  (intracellular)

277. MNXR37719_i, EC 1.5.1.-
   5,6,7,8-tetrahydrobiopterin + NAD(+) <-> H(+) + NADH(2-) + 7,8-dihydrobiopterin  (intracellular)

278. MNXR37718_i, EC 4.2.1.96
   4a-hydroxytetrahydrobiopterin <-> H2O + 7,8-dihydrobiopterin  (intracellular)
   Genes: MetaCyc_GH7R_765_MONOMER

279. MNXR37199_i, EC 1.1.1.18
   H(+) + NADH(2-) + 2D-2,3,5/4,6-pentahydroxycyclohexanone <-> myo-inositol + NAD(+)  (intracellular)
   Genes: MetaCyc_GH7R_6928_MONOMER

280. MNXR63326_i
   H2O + 1D-myo-inositol (2) monophosphate <-> myo-inositol + phosphate  (intracellular)

281. MNXR37344_i, EC 3.1.3.25
   H2O + myo-inositol monophosphate <-> myo-inositol + phosphate  (intracellular)
   Genes: MetaCyc_GH7R_1548_MONOMER or MetaCyc_GH7R_3071_MONOMER

282. MNXR58022_i, EC 3.1.3.25
   H2O + 1D-myo-inositol 6-phosphate(2-) <-> myo-inositol + phosphate  (intracellular)

283. MNXR62244_i, EC 3.1.3.25
   myo-inositol + phosphate <-> 1D-myo-inositol (5)-monophosphate + H2O  (intracellular)

284. MNXR64148_i, EC 1.2.1.-
   H2O + fatty aldehyde + NAD(+) <-> 2 H(+) + NADH(2-) + a straight chain 2,3,4-saturated fatty acid  (intracellular)

285. MNXR64149_i, EC 6.2.1.-
   diphosphate(3-) + AMP + a straight chain 2,3,4-saturated fatty acyl CoA <-> CoA + ATP + a straight chain 2,3,4-saturated fatty acid  (intracellular)
   Genes: MetaCyc_GH7R_670_MONOMER or MetaCyc_GH7R_6618_MONOMER

286. MNXR20704_i, EC 1.2.1.3
   H2O + octanal + NAD(+) <-> 2 H(+) + NADH(2-) + octanoate  (intracellular)
   Genes: MetaCyc_GH7R_1120_MONOMER or MetaCyc_GH7R_1521_MONOMER or MetaCyc_GH7R_2123_MONOMER or MetaCyc_GH7R_2551_MONOMER or MetaCyc_GH7R_2831_MONOMER or MetaCyc_GH7R_3124_MONOMER or MetaCyc_GH7R_3664_MONOMER or MetaCyc_GH7R_4776_MONOMER or MetaCyc_GH7R_4913_MONOMER or MetaCyc_GH7R_5378_MONOMER or MetaCyc_GH7R_6180_MONOMER or MetaCyc_GH7R_6598_MONOMER

287. RXN66-479
   phytenal: C20H38O + NAD(+) + H2O <-> phytenate: C20H37O2 + NADH(2-) + 2 H(+)  (intracellular)